One subsystem of GCA_000024945.1 (dienerlab/2026_strain_course), a genome-scale metabolic model of an organism or community that the file does not name: 9 reactions and 1 gene.

- 2-Oxoglutarate + L-Aspartate ⇌ L-Glutamate + Oxaloacetate in the cytosol. L-Aspartate:2-oxoglutarate aminotransferase (EC 2.6.1.1, 2.6.1.57, 2.6.1.27), encoded by CP001820_1_133.
- 2-Oxoglutarate + L-Tryptophan ⇌ L-Glutamate + Indolepyruvate in the cytosol. L-Tryptophan:2-oxoglutarate aminotransferase (EC 2.6.1.1, 2.6.1.57, 2.6.1.27), encoded by CP001820_1_133.
- 2-Oxoglutarate + L-Phenylalanine ⇌ L-Glutamate + Phenylpyruvate in the cytosol. L-Phenylalanine:2-oxoglutarate aminotransferase (EC 2.6.1.1, 2.6.1.57, 2.6.1.27), encoded by CP001820_1_133.
- 2-Oxoglutarate + L-Tyrosine ⇌ L-Glutamate + p-hydroxyphenylpyruvate in the cytosol. L-Tyrosine:2-oxoglutarate aminotransferase (EC 2.6.1.1, 2.6.1.57, 2.6.1.27), encoded by CP001820_1_133.
- 2-Oxoglutarate + L-Cysteine ⇌ L-Glutamate + Mercaptopyruvate in the cytosol. L-Cysteine:2-oxoglutarate aminotransferase (EC 2.6.1.1, 2.6.1.57, 2.6.1.27), encoded by CP001820_1_133.
- 2-Oxoglutarate + L-Cysteate ⇌ L-Glutamate + 3-Sulfopyruvate in the cytosol. L-Cysteate:2-oxoglutarate aminotransferase (EC 2.6.1.1, 2.6.1.57, 2.6.1.27), encoded by CP001820_1_133.
- 2-Oxoglutarate + 3-Sulfinoalanine ⇌ L-Glutamate + 3-Sulfinopyruvate in the cytosol. 3-Sulfino-L-alanine:2-oxoglutarate aminotransferase (EC 2.6.1.1, 2.6.1.57, 2.6.1.27), encoded by CP001820_1_133.
- 2-Oxoglutarate + 5-Hydroxy-L-tryptophan ⇌ L-Glutamate + 5-Hydroxyindolepyruvate in the cytosol. 5-Hydroxy-L-tryptophan:2-oxoglutarate aminotransferase (EC 2.6.1.1, 2.6.1.57, 2.6.1.27), encoded by CP001820_1_133.
- 2-Oxoglutarate + (2S,4R)-2-amino-4-hydroxypentanedioate ⇌ L-Glutamate + (2R)-2-hydroxy-4-oxopentanedioate in the cytosol. L-erythro-4-Hydroxyglutamate:2-oxoglutarate aminotransferase (EC 2.6.1.1, 2.6.1.57, 2.6.1.27), encoded by CP001820_1_133.

Subsystem: indole-3-acetate biosynthesis VI (bacteria)